A KEGG organism pathway
Organism: Flavonifractor plautii (Prokaryotes > Bacteria > Clostridia > Flavonifractor)
Derived from the reference map by orthology, which does not show that the pathway is active here.

Reaction sequence 1:
(1) Pyruvate => (S)-2-Acetolactate. (S)-2-Acetolactate + CO2 <=> 2 Pyruvate (R00226, EC 2.2.1.6). Catalysed by acetolactate synthase I/II/III large subunit: A4U99_13140; acetolactate synthase I/III small subunit: A4U99_13145.
(2) (S)-2-Acetolactate <=> 3-Hydroxy-3-methyl-2-oxobutanoic acid (R05071, EC 1.1.1.86). Catalysed by ketol-acid reductoisomerase: A4U99_13155.
(3) 3-Hydroxy-3-methyl-2-oxobutanoic acid => (R)-2,3-Dihydroxy-3-methylbutanoate. (R)-2,3-Dihydroxy-3-methylbutanoate + NADP+ <=> 3-Hydroxy-3-methyl-2-oxobutanoic acid + NADPH + H+ (R04440, EC 1.1.1.86). Catalysed by ketol-acid reductoisomerase: A4U99_13155.
* Alternative to steps 2-3: (S)-2-Acetolactate => (R)-2,3-Dihydroxy-3-methylbutanoate. (R)-2,3-Dihydroxy-3-methylbutanoate + NADP+ <=> (S)-2-Acetolactate + NADPH + H+ (R04439, EC 1.1.1.86). Catalysed by ketol-acid reductoisomerase: A4U99_13155.
(4) (R)-2,3-Dihydroxy-3-methylbutanoate => 3-Methyl-2-oxobutanoic acid. (R)-2,3-Dihydroxy-3-methylbutanoate <=> 3-Methyl-2-oxobutanoic acid + H2O (R04441, EC 4.2.1.9). Catalysed by dihydroxy-acid dehydratase: A4U99_05310, A4U99_15610.
(5) 3-Methyl-2-oxobutanoic acid <=> L-Valine. L-Valine + 2-Oxoglutarate <=> 3-Methyl-2-oxobutanoic acid + L-Glutamate (R01214, EC 2.6.1.42). Catalysed by branched-chain amino acid aminotransferase: A4U99_00860.
(6) New starting compound: 2-Oxobutanoate => (S)-2-Aceto-2-hydroxybutanoate. Pyruvate + 2-Oxobutanoate <=> (S)-2-Aceto-2-hydroxybutanoate + CO2 (R08648, EC 2.2.1.6). Catalysed by acetolactate synthase I/II/III large subunit: A4U99_13140; acetolactate synthase I/III small subunit: A4U99_13145.
(7) (S)-2-Aceto-2-hydroxybutanoate <=> (R)-3-Hydroxy-3-methyl-2-oxopentanoate (R05069, EC 1.1.1.86). Catalysed by ketol-acid reductoisomerase: A4U99_13155.
(8) (R)-3-Hydroxy-3-methyl-2-oxopentanoate => (R)-2,3-Dihydroxy-3-methylpentanoate. (R)-2,3-Dihydroxy-3-methylpentanoate + NADP+ <=> (R)-3-Hydroxy-3-methyl-2-oxopentanoate + NADPH + H+ (R05068, EC 1.1.1.86). Catalysed by ketol-acid reductoisomerase: A4U99_13155.
(9) (R)-2,3-Dihydroxy-3-methylpentanoate => (S)-3-Methyl-2-oxopentanoic acid. (R)-2,3-Dihydroxy-3-methylpentanoate <=> (S)-3-Methyl-2-oxopentanoic acid + H2O (R05070, EC 4.2.1.9). Catalysed by dihydroxy-acid dehydratase: A4U99_05310, A4U99_15610.
(10) (S)-3-Methyl-2-oxopentanoic acid <=> L-Isoleucine. L-Isoleucine + 2-Oxoglutarate <=> (S)-3-Methyl-2-oxopentanoic acid + L-Glutamate (R02199, EC 2.6.1.42). Catalysed by branched-chain amino acid aminotransferase: A4U99_00860.

Reaction sequence 2:
(1) L-Aspartate => 4-Phospho-L-aspartate. ATP + L-Aspartate <=> ADP + 4-Phospho-L-aspartate (R00480, EC 2.7.2.4). Catalysed by aspartate kinase: A4U99_08135.
(2) 4-Phospho-L-aspartate => L-Aspartate 4-semialdehyde. L-Aspartate 4-semialdehyde + Orthophosphate + NADP+ <=> 4-Phospho-L-aspartate + NADPH + H+ (R02291, EC 1.2.1.11). Catalysed by aspartate-semialdehyde dehydrogenase: A4U99_09585.
(3) L-Aspartate 4-semialdehyde => (2S,4S)-4-Hydroxy-2,3,4,5-tetrahydrodipicolinate. L-Aspartate 4-semialdehyde + Pyruvate <=> (2S,4S)-4-Hydroxy-2,3,4,5-tetrahydrodipicolinate + H2O (R10147, EC 4.3.3.7). Catalysed by 4-hydroxy-tetrahydrodipicolinate synthase: A4U99_09590, A4U99_15375.
(4) (2S,4S)-4-Hydroxy-2,3,4,5-tetrahydrodipicolinate => 2,3,4,5-Tetrahydrodipicolinate. 2,3,4,5-Tetrahydrodipicolinate + NAD+ + H2O <=> (2S,4S)-4-Hydroxy-2,3,4,5-tetrahydrodipicolinate + NADH + H+ (R04198, EC 1.17.1.8). Catalysed by 4-hydroxy-tetrahydrodipicolinate reductase: A4U99_09595. Alternatively: 2,3,4,5-Tetrahydrodipicolinate + NADP+ + H2O <=> (2S,4S)-4-Hydroxy-2,3,4,5-tetrahydrodipicolinate + NADPH + H+ (R04199, EC 1.17.1.8). Catalysed by 4-hydroxy-tetrahydrodipicolinate reductase: A4U99_09595.
(5) 2,3,4,5-Tetrahydrodipicolinate => L-2-Amino-6-oxoheptanedioate. L-2-Amino-6-oxoheptanedioate <=> 2,3,4,5-Tetrahydrodipicolinate + H2O (R04336). Non-enzymatic.
(6) L-2-Amino-6-oxoheptanedioate => meso-2,6-Diaminoheptanedioate. meso-2,6-Diaminoheptanedioate + NADP+ + H2O <=> L-2-Amino-6-oxoheptanedioate + Ammonia + NADPH + H+ (R02755, EC 1.4.1.16). Catalysed by diaminopimelate dehydrogenase: A4U99_15295.
(7) meso-2,6-Diaminoheptanedioate => L-Lysine. meso-2,6-Diaminoheptanedioate <=> L-Lysine + CO2 (R00451, EC 4.1.1.20). Catalysed by diaminopimelate decarboxylase: A4U99_15410.

Reaction sequence 3:
(1) Glycerone phosphate <=> D-Glyceraldehyde 3-phosphate. D-Glyceraldehyde 3-phosphate <=> Glycerone phosphate (R01015, EC 5.3.1.1). Catalysed by triosephosphate isomerase (TIM): A4U99_01140, A4U99_02045.
(2) D-Glyceraldehyde 3-phosphate <=> 3-Phospho-D-glyceroyl phosphate. D-Glyceraldehyde 3-phosphate + Orthophosphate + NAD+ <=> 3-Phospho-D-glyceroyl phosphate + NADH + H+ (R01061, EC 1.2.1.12). Catalysed by glyceraldehyde 3-phosphate dehydrogenase (phosphorylating): A4U99_03655.
(3) 3-Phospho-D-glyceroyl phosphate <=> 3-Phospho-D-glycerate. ATP + 3-Phospho-D-glycerate <=> ADP + 3-Phospho-D-glyceroyl phosphate (R01512, EC 2.7.2.3). Catalysed by phosphoglycerate kinase: A4U99_02040.
(4) 3-Phospho-D-glycerate <=> 2-Phospho-D-glycerate. 2-Phospho-D-glycerate <=> 3-Phospho-D-glycerate (R01518, EC 5.4.2.12). Catalysed by 2,3-bisphosphoglycerate-independent phosphoglycerate mutase: A4U99_02050.
(5) 2-Phospho-D-glycerate <=> Phosphoenolpyruvate. 2-Phospho-D-glycerate <=> Phosphoenolpyruvate + H2O (R00658, EC 4.2.1.11). Catalysed by enolase 1/2/3: A4U99_02055.
(6) Phosphoenolpyruvate => Pyruvate. ATP + Pyruvate <=> ADP + Phosphoenolpyruvate (R00200, EC 2.7.1.40). Catalysed by pyruvate kinase: A4U99_02215.

Reaction sequence 4:
(1) L-Aspartate => 4-Phospho-L-aspartate. Reaction R00480 (A4U99_08135), as in step 1 of reaction sequence 2.
(2) 4-Phospho-L-aspartate => L-Aspartate 4-semialdehyde. Reaction R02291 (A4U99_09585), as in step 2 of reaction sequence 2.
(3) L-Aspartate 4-semialdehyde => L-Homoserine. L-Homoserine + NAD+ <=> L-Aspartate 4-semialdehyde + NADH + H+ (R01773, EC 1.1.1.3). Catalysed by homoserine dehydrogenase: A4U99_08130. Alternatively: L-Homoserine + NADP+ <=> L-Aspartate 4-semialdehyde + NADPH + H+ (R01775, EC 1.1.1.3). Catalysed by homoserine dehydrogenase: A4U99_08130.
(4) L-Homoserine => O-Phospho-L-homoserine. ATP + L-Homoserine <=> ADP + O-Phospho-L-homoserine (R01771, EC 2.7.1.39). Catalysed by phosphoserine / homoserine phosphotransferase: A4U99_13820.
(5) O-Phospho-L-homoserine => L-Threonine. O-Phospho-L-homoserine + H2O <=> L-Threonine + Orthophosphate (R01466, EC 4.2.3.1). Catalysed by threonine synthase: A4U99_00215, A4U99_09000.

Reaction sequence 5:
(1) L-Glutamate => N-Acetyl-L-glutamate. Acetyl-CoA + L-Glutamate <=> CoA + N-Acetyl-L-glutamate (R00259, EC 2.3.1.1). Catalysed by glutamate N-acetyltransferase / amino-acid N-acetyltransferase: A4U99_11035.
(2) N-Acetyl-L-glutamate => N-Acetyl-L-glutamate 5-phosphate. ATP + N-Acetyl-L-glutamate <=> ADP + N-Acetyl-L-glutamate 5-phosphate (R02649, EC 2.7.2.8). Catalysed by acetylglutamate kinase: A4U99_11030.
(3) N-Acetyl-L-glutamate 5-phosphate => N-Acetyl-L-glutamate 5-semialdehyde. N-Acetyl-L-glutamate 5-semialdehyde + Orthophosphate + NADP+ <=> N-Acetyl-L-glutamate 5-phosphate + NADPH + H+ (R03443, EC 1.2.1.38). Catalysed by N-acetyl-gamma-glutamyl-phosphate reductase: A4U99_11040.
(4) N-Acetyl-L-glutamate 5-semialdehyde => N-Acetylornithine. N-Acetylornithine + 2-Oxoglutarate <=> N-Acetyl-L-glutamate 5-semialdehyde + L-Glutamate (R02283, EC 2.6.1.11). Catalysed by acetylornithine/N-succinyldiaminopimelate aminotransferase: A4U99_11025.
(5) N-Acetylornithine => L-Ornithine. N-Acetylornithine + L-Glutamate <=> L-Ornithine + N-Acetyl-L-glutamate (R02282, EC 2.3.1.35). Catalysed by glutamate N-acetyltransferase / amino-acid N-acetyltransferase: A4U99_11035.

Reaction sequence 6:
(1) 3-Phospho-D-glycerate <=> 3-Phosphonooxypyruvate. 3-Phospho-D-glycerate + NAD+ <=> 3-Phosphonooxypyruvate + NADH + H+ (R01513, EC 1.1.1.95). Catalysed by D-3-phosphoglycerate dehydrogenase / 2-oxoglutarate reductase: A4U99_03610.
(2) 3-Phosphonooxypyruvate <=> O-Phospho-L-serine. O-Phospho-L-serine + 2-Oxoglutarate <=> 3-Phosphonooxypyruvate + L-Glutamate (R04173, EC 2.6.1.52). Catalysed by phosphoserine aminotransferase: A4U99_03605.
(3) O-Phospho-L-serine => L-Serine. O-Phospho-L-serine + H2O <=> L-Serine + Orthophosphate (R00582, EC 3.1.3.3). Catalysed by phosphoserine / homoserine phosphotransferase: A4U99_13820.

Reaction sequence 7:
(1) Oxaloacetate + Acetyl-CoA => Citrate. Citrate + CoA <=> Acetyl-CoA + H2O + Oxaloacetate (R00351, EC 2.3.3.1). Catalysed by citrate synthase: A4U99_05780, A4U99_16760.
(2) Citrate => Isocitrate. Citrate <=> cis-Aconitate + H2O (R01325, EC 4.2.1.3). Catalysed by aconitate hydratase: A4U99_10520. Then: Isocitrate <=> cis-Aconitate + H2O (R01900, EC 4.2.1.3). Catalysed by aconitate hydratase: A4U99_10520. Alternatively: Citrate <=> Isocitrate (R01324, EC 4.2.1.3). Catalysed by aconitate hydratase: A4U99_10520.
(3) Isocitrate => 2-Oxoglutarate. Isocitrate + NADP+ <=> Oxalosuccinate + NADPH + H+ (R01899, EC 1.1.1.42). Catalysed by isocitrate dehydrogenase: A4U99_02830. Then: Oxalosuccinate <=> 2-Oxoglutarate + CO2 (R00268, EC 1.1.1.42). Catalysed by isocitrate dehydrogenase: A4U99_02830. Alternatively: Isocitrate + NADP+ <=> 2-Oxoglutarate + CO2 + NADPH + H+ (R00267, EC 1.1.1.42). Catalysed by isocitrate dehydrogenase: A4U99_02830.

Reaction sequence 8:
(1) L-Glutamate => L-Glutamyl 5-phosphate. ATP + L-Glutamate <=> ADP + L-Glutamyl 5-phosphate (R00239, EC 2.7.2.11). Catalysed by glutamate 5-kinase: A4U99_02030.
(2) L-Glutamyl 5-phosphate => L-Glutamate 5-semialdehyde. L-Glutamate 5-semialdehyde + Orthophosphate + NADP+ <=> L-Glutamyl 5-phosphate + NADPH + H+ (R03313, EC 1.2.1.41). Catalysed by glutamate-5-semialdehyde dehydrogenase: A4U99_02025.
(3) L-Glutamate 5-semialdehyde => (S)-1-Pyrroline-5-carboxylate. L-Glutamate 5-semialdehyde <=> (S)-1-Pyrroline-5-carboxylate + H2O (R03314). Non-enzymatic.
(4) (S)-1-Pyrroline-5-carboxylate => L-Proline. L-Proline + NADP+ <=> (S)-1-Pyrroline-5-carboxylate + NADPH + H+ (R01251, EC 1.5.1.2). Catalysed by pyrroline-5-carboxylate reductase: A4U99_07255.

Reaction sequence 9:
(1) Carbamoyl phosphate + L-Ornithine => L-Citrulline. Carbamoyl phosphate + L-Ornithine <=> Orthophosphate + L-Citrulline (R01398, EC 2.1.3.3). Catalysed by ornithine carbamoyltransferase: A4U99_11020.
(2) L-Citrulline + L-Aspartate => N-(L-Arginino)succinate. ATP + L-Citrulline + L-Aspartate <=> AMP + Diphosphate + N-(L-Arginino)succinate (R01954, EC 6.3.4.5). Catalysed by argininosuccinate synthase: A4U99_11050.
(3) N-(L-Arginino)succinate => L-Arginine + Fumarate. N-(L-Arginino)succinate <=> Fumarate + L-Arginine (R01086, EC 4.3.2.1). Catalysed by argininosuccinate lyase: A4U99_11045, A4U99_15595.

Reaction sequence 10:
(1) L-Serine => O-Acetyl-L-serine. L-Serine + Acetyl-CoA <=> O-Acetyl-L-serine + CoA (R00586, EC 2.3.1.30). Catalysed by serine O-acetyltransferase: A4U99_11485.
(2) O-Acetyl-L-serine + Hydrogen sulfide => L-Cysteine. O-Acetyl-L-serine + Hydrogen sulfide <=> L-Cysteine + Acetate (R00897, EC 2.5.1.47). Catalysed by cysteine synthase: A4U99_00220, A4U99_16565.

Reaction sequence 11 (genes listed for only part of it):
(1) L-Aspartate => 4-Phospho-L-aspartate. Reaction R00480 (A4U99_08135), as in step 1 of reaction sequence 2.
(2) 4-Phospho-L-aspartate => L-Aspartate 4-semialdehyde. Reaction R02291 (A4U99_09585), as in step 2 of reaction sequence 2.
(3) L-Aspartate 4-semialdehyde => (2S,4S)-4-Hydroxy-2,3,4,5-tetrahydrodipicolinate. Reaction R10147 (A4U99_09590, A4U99_15375), as in step 3 of reaction sequence 2.
(4) (2S,4S)-4-Hydroxy-2,3,4,5-tetrahydrodipicolinate => 2,3,4,5-Tetrahydrodipicolinate. Reaction R04198 (A4U99_09595), as in step 4 of reaction sequence 2. Alternatively: Reaction R04199 (A4U99_09595), as in step 4 of reaction sequence 2.
(5) 2,3,4,5-Tetrahydrodipicolinate => N-Succinyl-2-L-amino-6-oxoheptanedioate. Reaction R04365. No gene is listed for this step.
(6) N-Succinyl-2-L-amino-6-oxoheptanedioate => N-Succinyl-LL-2,6-diaminoheptanedioate. N-Succinyl-LL-2,6-diaminoheptanedioate + 2-Oxoglutarate <=> N-Succinyl-2-L-amino-6-oxoheptanedioate + L-Glutamate (R04475, EC 2.6.1.17). Catalysed by acetylornithine/N-succinyldiaminopimelate aminotransferase: A4U99_11025.
(7) N-Succinyl-LL-2,6-diaminoheptanedioate => LL-2,6-Diaminoheptanedioate. Reaction R02734. No gene is listed for this step.
(8) LL-2,6-Diaminoheptanedioate <=> meso-2,6-Diaminoheptanedioate (R02735, EC 5.1.1.7). Catalysed by diaminopimelate epimerase: A4U99_15400.
(9) meso-2,6-Diaminoheptanedioate => L-Lysine. Reaction R00451 (A4U99_15410), as in step 7 of reaction sequence 2.

Reaction sequence 12 (genes listed for only part of it):
(1) L-Aspartate => 4-Phospho-L-aspartate. Reaction R00480 (A4U99_08135), as in step 1 of reaction sequence 2.
(2) 4-Phospho-L-aspartate => L-Aspartate 4-semialdehyde. Reaction R02291 (A4U99_09585), as in step 2 of reaction sequence 2.
(3) L-Aspartate 4-semialdehyde => L-Homoserine. Reaction R01773 (A4U99_08130), as in step 3 of reaction sequence 4. Alternatively: Reaction R01775 (A4U99_08130), as in step 3 of reaction sequence 4.
(4) L-Homoserine => O-Succinyl-L-homoserine. Succinyl-CoA + L-Homoserine <=> CoA + O-Succinyl-L-homoserine (R01777, EC 2.3.1.46). Catalysed by homoserine O-succinyltransferase/O-acetyltransferase: A4U99_05165.
(5) O-Succinyl-L-homoserine => L-Cystathionine. Reaction R03260. No gene is listed for this step.
(6) From the product of step 3: L-Homoserine => O-Phospho-L-homoserine. Reaction R01771 (A4U99_13820), as in step 4 of reaction sequence 4.
(7) O-Phospho-L-homoserine => L-Cystathionine. Reaction R13363. No gene is listed for this step.
(8) L-Cystathionine => L-Homocysteine. L-Cystathionine + H2O <=> L-Homocysteine + Ammonia + Pyruvate (R01286, EC 4.4.1.13). Catalysed by cysteine-S-conjugate beta-lyase: A4U99_00630, A4U99_08140.
(9) L-Homocysteine => L-Methionine. 5-Methyltetrahydrofolate + L-Homocysteine <=> Tetrahydrofolate + L-Methionine (R00946, EC 2.1.1.13). Catalysed by 5-methyltetrahydrofolate--homocysteine methyltransferase: A4U99_10410; methionine synthase / methylenetetrahydrofolate reductase (NADH): A4U99_10405.

Reaction sequence 13 (genes listed for only part of it):
(1) 5-Phospho-alpha-D-ribose 1-diphosphate => 1-(5-Phospho-D-ribosyl)-ATP. 1-(5-Phospho-D-ribosyl)-ATP + Diphosphate <=> ATP + 5-Phospho-alpha-D-ribose 1-diphosphate (R01071, EC 2.4.2.17). Catalysed by ATP phosphoribosyltransferase: A4U99_10640; ATP phosphoribosyltransferase regulatory subunit: A4U99_10645.
(2) 1-(5-Phospho-D-ribosyl)-ATP => Phosphoribosyl-AMP. 1-(5-Phospho-D-ribosyl)-ATP + H2O <=> Phosphoribosyl-AMP + Diphosphate (R04035, EC 3.6.1.31). Catalysed by phosphoribosyl-ATP pyrophosphohydrolase: A4U99_10610.
(3) Phosphoribosyl-AMP => 5-(5-Phospho-D-ribosylaminoformimino)-1-(5-phosphoribosyl)-imidazole-4-carboxamide. Reaction R04037. No gene is listed for this step.
(4) 5-(5-Phospho-D-ribosylaminoformimino)-1-(5-phosphoribosyl)-imidazole-4-carboxamide <=> N-(5'-Phospho-D-1'-ribulosylformimino)-5-amino-1-(5''-phospho-D-ribosyl)-4-imidazolecarboxamide (R04640, EC 5.3.1.16). Catalysed by phosphoribosylformimino-5-aminoimidazole carboxamide ribotide isomerase: A4U99_10625.
(5) N-(5'-Phospho-D-1'-ribulosylformimino)-5-amino-1-(5''-phospho-D-ribosyl)-4-imidazolecarboxamide => D-erythro-1-(Imidazol-4-yl)glycerol 3-phosphate. N-(5'-Phospho-D-1'-ribulosylformimino)-5-amino-1-(5''-phospho-D-ribosyl)-4-imidazolecarboxamide + L-Glutamine <=> D-erythro-1-(Imidazol-4-yl)glycerol 3-phosphate + 1-(5'-Phosphoribosyl)-5-amino-4-imidazolecarboxamide + L-Glutamate (R04558, EC 4.3.2.10). Catalysed by imidazole glycerol-phosphate synthase subunit HisF: A4U99_10620; imidazole glycerol-phosphate synthase subunit HisH: A4U99_10630.
(6) D-erythro-1-(Imidazol-4-yl)glycerol 3-phosphate => 3-(Imidazol-4-yl)-2-oxopropyl phosphate. D-erythro-1-(Imidazol-4-yl)glycerol 3-phosphate <=> 3-(Imidazol-4-yl)-2-oxopropyl phosphate + H2O (R03457, EC 4.2.1.19). Catalysed by imidazoleglycerol-phosphate dehydratase: A4U99_10650.
(7) 3-(Imidazol-4-yl)-2-oxopropyl phosphate => L-Histidinol phosphate. L-Histidinol phosphate + 2-Oxoglutarate <=> 3-(Imidazol-4-yl)-2-oxopropyl phosphate + L-Glutamate (R03243, EC 2.6.1.9). Catalysed by histidinol-phosphate aminotransferase: A4U99_10655.
(8) L-Histidinol phosphate => L-Histidinol. L-Histidinol phosphate + H2O <=> L-Histidinol + Orthophosphate (R03013, EC 3.1.3.15). Catalysed by histidinol-phosphatase (PHP family): A4U99_04195.
(9) L-Histidinol => L-Histidinal. L-Histidinol + NAD+ <=> L-Histidinal + NADH + H+ (R03012, EC 1.1.1.23). Catalysed by histidinol dehydrogenase: A4U99_10635.
(10) L-Histidinal => L-Histidine. L-Histidinal + H2O + NAD+ <=> L-Histidine + NADH + H+ (R01163, EC 1.1.1.23). Catalysed by histidinol dehydrogenase: A4U99_10635.

Reaction sequence 14 (genes listed for only part of it):
(1) Phosphoenolpyruvate + D-Erythrose 4-phosphate => 2-Dehydro-3-deoxy-D-arabino-heptonate 7-phosphate. Phosphoenolpyruvate + D-Erythrose 4-phosphate + H2O <=> 2-Dehydro-3-deoxy-D-arabino-heptonate 7-phosphate + Orthophosphate (R01826, EC 2.5.1.54). Catalysed by 3-deoxy-7-phosphoheptulonate synthase: A4U99_01750, A4U99_16545.
(2) 2-Dehydro-3-deoxy-D-arabino-heptonate 7-phosphate => 3-Dehydroquinate. 2-Dehydro-3-deoxy-D-arabino-heptonate 7-phosphate <=> 3-Dehydroquinate + Orthophosphate (R03083, EC 4.2.3.4). Catalysed by 3-dehydroquinate synthase: A4U99_01755.
(3) 3-Dehydroquinate => 3-Dehydroshikimate. 3-Dehydroquinate <=> 3-Dehydroshikimate + H2O (R03084, EC 4.2.1.10). Catalysed by 3-dehydroquinate dehydratase II: A4U99_01780.
(4) 3-Dehydroshikimate => Shikimate. Reaction R02413. No gene is listed for this step.
(5) Shikimate => Shikimate 3-phosphate. ATP + Shikimate <=> ADP + Shikimate 3-phosphate (R02412, EC 2.7.1.71). Catalysed by shikimate kinase: A4U99_01775, A4U99_17910.
(6) Shikimate 3-phosphate => 5-O-(1-Carboxyvinyl)-3-phosphoshikimate. Phosphoenolpyruvate + Shikimate 3-phosphate <=> Orthophosphate + 5-O-(1-Carboxyvinyl)-3-phosphoshikimate (R03460, EC 2.5.1.19). Catalysed by 3-phosphoshikimate 1-carboxyvinyltransferase: A4U99_01760.
(7) 5-O-(1-Carboxyvinyl)-3-phosphoshikimate => Chorismate. 5-O-(1-Carboxyvinyl)-3-phosphoshikimate <=> Chorismate + Orthophosphate (R01714, EC 4.2.3.5). Catalysed by chorismate synthase: A4U99_01765.

Reaction sequence 15 (genes listed for only part of it):
(1) D-Fructose 6-phosphate + D-Glyceraldehyde 3-phosphate <=> D-Erythrose 4-phosphate + D-Xylulose 5-phosphate (R01067, EC 2.2.1.1). Catalysed by transketolase: A4U99_07020, A4U99_07025, A4U99_13595, A4U99_13600.
(2) D-Erythrose 4-phosphate + D-Fructose 6-phosphate <=> Sedoheptulose 7-phosphate + D-Glyceraldehyde 3-phosphate. Reaction R08575. No gene is listed for this step.
(3) Sedoheptulose 7-phosphate + D-Glyceraldehyde 3-phosphate <=> D-Ribose 5-phosphate + D-Xylulose 5-phosphate (R01641, EC 2.2.1.1). Catalysed by transketolase: A4U99_07020, A4U99_07025, A4U99_13595, A4U99_13600.
(4) D-Xylulose 5-phosphate <=> D-Ribulose 5-phosphate. D-Ribulose 5-phosphate <=> D-Xylulose 5-phosphate (R01529, EC 5.1.3.1). Catalysed by ribulose-phosphate 3-epimerase: A4U99_05265.
(5) D-Ribulose 5-phosphate <=> D-Ribose 5-phosphate. D-Ribose 5-phosphate <=> D-Ribulose 5-phosphate (R01056, EC 5.3.1.6). Catalysed by ribose 5-phosphate isomerase B: A4U99_04190.

Reaction sequence 16:
(1) Chorismate <=> Prephenate (R01715, EC 5.4.99.5). Catalysed by chorismate mutase: A4U99_08125; chorismate mutase / prephenate dehydratase: A4U99_01770.
(2) Prephenate => Phenylpyruvate. Prephenate <=> Phenylpyruvate + H2O + CO2 (R01373, EC 4.2.1.51). Catalysed by chorismate mutase / prephenate dehydratase: A4U99_01770.
(3) Phenylpyruvate => L-Phenylalanine. L-Phenylalanine + 2-Oxoglutarate <=> Phenylpyruvate + L-Glutamate (R00694, EC 2.6.1.1, 2.6.1.9). Catalysed by aspartate aminotransferase: A4U99_09285; histidinol-phosphate aminotransferase: A4U99_10655.

Reaction sequence 17:
(1) Chorismate => Prephenate. Reaction R01715 (A4U99_08125, A4U99_01770), as in step 1 of reaction sequence 16.
(2) Prephenate => 3-(4-Hydroxyphenyl)pyruvate. Prephenate + NAD+ <=> 3-(4-Hydroxyphenyl)pyruvate + CO2 + NADH + H+ (R01728, EC 1.3.1.12). Catalysed by prephenate dehydrogenase: A4U99_16540.
(3) 3-(4-Hydroxyphenyl)pyruvate => L-Tyrosine. L-Tyrosine + 2-Oxoglutarate <=> 3-(4-Hydroxyphenyl)pyruvate + L-Glutamate (R00734, EC 2.6.1.1, 2.6.1.9). Catalysed by aspartate aminotransferase: A4U99_09285; histidinol-phosphate aminotransferase: A4U99_10655.

Reaction sequence 18 (genes listed for only part of it):
(1) Pyruvate => (R)-2-Methylmalate. Reaction R07399. No gene is listed for this step.
(2) (R)-2-Methylmalate => 2-Methylmaleate. (R)-2-Methylmalate <=> 2-Methylmaleate + H2O (R03896, EC 4.2.1.35). Catalysed by 3-isopropylmalate/(R)-2-methylmalate dehydratase large subunit: A4U99_09255; 3-isopropylmalate/(R)-2-methylmalate dehydratase small subunit: leuD (A4U99_09260).
(3) 2-Methylmaleate => D-erythro-3-Methylmalate. 2-Methylmaleate + H2O <=> D-erythro-3-Methylmalate (R03898, EC 4.2.1.35). Catalysed by 3-isopropylmalate/(R)-2-methylmalate dehydratase large subunit: A4U99_09255; 3-isopropylmalate/(R)-2-methylmalate dehydratase small subunit: leuD.
(4) D-erythro-3-Methylmalate => 2-Oxobutanoate. 2-Oxobutanoate + CO2 + NADH + H+ <=> D-erythro-3-Methylmalate + NAD+ (R00994, EC 1.1.1.85). Catalysed by 3-isopropylmalate dehydrogenase: A4U99_00790, A4U99_09265.

Reaction sequence 19 (genes listed for only part of it):
(1) D-Ribulose 5-phosphate + Formaldehyde <=> D-arabino-Hex-3-ulose 6-phosphate. Reaction R05338. No gene is listed for this step.
(2) D-arabino-Hex-3-ulose 6-phosphate <=> D-Fructose 6-phosphate. Reaction R05339. No gene is listed for this step.
(3) D-Fructose 6-phosphate <=> D-Fructose 1,6-bisphosphate. ATP + D-Fructose 6-phosphate <=> ADP + D-Fructose 1,6-bisphosphate (R00756, EC 2.7.1.11). Catalysed by 6-phosphofructokinase 1: A4U99_09295; ATP-dependent phosphofructokinase / diphosphate-dependent phosphofructokinase: A4U99_01090, A4U99_09305, A4U99_13560.
(4) D-Fructose 1,6-bisphosphate <=> D-Glyceraldehyde 3-phosphate. D-Fructose 1,6-bisphosphate <=> Glycerone phosphate + D-Glyceraldehyde 3-phosphate (R01068, EC 4.1.2.13). Catalysed by fructose-bisphosphate aldolase, class II: A4U99_01130, A4U99_09310.

Further reactions:
* L-Threonine => 2-Oxobutanoate. L-Threonine <=> 2-Oxobutanoate + Ammonia (R00996, EC 4.3.1.19). Catalysed by threonine dehydratase: A4U99_05270.
* L-Methionine => S-Adenosyl-L-methionine. Orthophosphate + Diphosphate + S-Adenosyl-L-methionine <=> ATP + L-Methionine + H2O (R00177, EC 2.5.1.6). Catalysed by S-adenosylmethionine synthetase: A4U99_04040.
* Indoleglycerol phosphate => L-Tryptophan. L-Serine + Indoleglycerol phosphate <=> L-Tryptophan + D-Glyceraldehyde 3-phosphate + H2O (R02722, EC 4.2.1.20). Catalysed by tryptophan synthase beta chain: A4U99_00365.
* L-Arginine => L-Ornithine + Urea. L-Arginine + H2O <=> L-Ornithine + Urea (R00551, EC 3.5.3.1). Catalysed by arginase: A4U99_15135.
* L-Arogenate => L-Phenylalanine. L-Arogenate <=> L-Phenylalanine + H2O + CO2 (R00691, EC 4.2.1.51). Catalysed by chorismate mutase / prephenate dehydratase: A4U99_01770.
* D-Ribose 5-phosphate => 5-Phospho-alpha-D-ribose 1-diphosphate. ATP + D-Ribose 5-phosphate <=> AMP + 5-Phospho-alpha-D-ribose 1-diphosphate (R01049, EC 2.7.6.1). Catalysed by ribose-phosphate pyrophosphokinase: A4U99_00320.
* Pyruvate => Oxaloacetate. ATP + Pyruvate + HCO3- <=> ADP + Orthophosphate + Oxaloacetate (R00344, EC 6.4.1.1). Catalysed by pyruvate carboxylase: A4U99_05065.
* 3-Methyl-2-oxobutanoic acid => alpha-Isopropylmalate. alpha-Isopropylmalate + CoA <=> Acetyl-CoA + 3-Methyl-2-oxobutanoic acid + H2O (R01213, EC 2.3.3.13). Catalysed by 2-isopropylmalate synthase: A4U99_08155.
* alpha-Isopropylmalate => (2R,3S)-3-Isopropylmalate. (2R,3S)-3-Isopropylmalate <=> alpha-Isopropylmalate (R10170, EC 4.2.1.33). Catalysed by 3-isopropylmalate/(R)-2-methylmalate dehydratase large subunit: A4U99_09255; 3-isopropylmalate/(R)-2-methylmalate dehydratase small subunit: leuD.
* (2R,3S)-3-Isopropylmalate => 4-Methyl-2-oxopentanoate. (2R,3S)-3-Isopropylmalate + NAD+ <=> 4-Methyl-2-oxopentanoate + CO2 + NADH + H+ (R10052, EC 1.1.1.85). Catalysed by 3-isopropylmalate dehydrogenase: A4U99_00790, A4U99_09265.
* L-Aspartate <=> Oxaloacetate. L-Aspartate + 2-Oxoglutarate <=> Oxaloacetate + L-Glutamate (R00355, EC 2.6.1.1). Catalysed by aspartate aminotransferase: A4U99_09285.
* L-Aspartate => L-Asparagine. ATP + L-Aspartate + Ammonia <=> AMP + Diphosphate + L-Asparagine (R00483, EC 6.3.1.1). Catalysed by aspartate--ammonia ligase: A4U99_02815.
* L-Aspartate => L-Asparagine. ATP + L-Aspartate + L-Glutamine + H2O <=> AMP + Diphosphate + L-Asparagine + L-Glutamate (R00578, EC 6.3.5.4). Catalysed by asparagine synthase (glutamine-hydrolysing): A4U99_11005.
* L-Glutamate => L-Glutamine. ATP + L-Glutamate + Ammonia <=> ADP + Orthophosphate + L-Glutamine (R00253, EC 6.3.1.2). Catalysed by glutamine synthetase: A4U99_10995, A4U99_11155.
* L-Glutamine => L-Glutamate. 2 L-Glutamate + NADP+ <=> L-Glutamine + 2-Oxoglutarate + NADPH + H+ (R00114, EC 1.4.1.13). Catalysed by glutamate synthase (NADPH) large chain: A4U99_10985; glutamate synthase (NADPH) small chain: A4U99_08580, A4U99_10980.
* L-Threonine <=> Glycine. L-Threonine <=> Glycine + Acetaldehyde (R00751, EC 4.1.2.48). Catalysed by threonine aldolase: A4U99_11165.
* Glycine <=> L-Serine. 5,10-Methylenetetrahydrofolate + Glycine + H2O <=> Tetrahydrofolate + L-Serine (R00945, EC 2.1.2.1). Catalysed by glycine hydroxymethyltransferase: glyA (A4U99_10235).
* L-Serine => Pyruvate. L-Serine <=> Pyruvate + Ammonia (R00220, EC 4.3.1.17, 4.3.1.19). Catalysed by L-serine dehydratase: A4U99_02180, A4U99_02185; threonine dehydratase: A4U99_05270.
* (S)-1-Pyrroline-5-carboxylate => L-Proline. L-Proline + NAD+ <=> (S)-1-Pyrroline-5-carboxylate + NADH + H+ (R01248, EC 1.5.1.2). Catalysed by pyrroline-5-carboxylate reductase: A4U99_07255.
* O-Phospho-L-serine => L-Cysteine. O-Phospho-L-serine + Hydrogen sulfide <=> L-Cysteine + Orthophosphate (R07274, EC 2.5.1.47). Catalysed by cysteine synthase: A4U99_00220, A4U99_16565.
* L-Histidinol => L-Histidine. L-Histidinol + 2 NAD+ + H2O <=> L-Histidine + 2 NADH + 2 H+ (R01158, EC 1.1.1.23). Catalysed by histidinol dehydrogenase: A4U99_10635.
* L-Leucine <=> 4-Methyl-2-oxopentanoate. L-Leucine + 2-Oxoglutarate <=> 4-Methyl-2-oxopentanoate + L-Glutamate (R01090, EC 2.6.1.42). Catalysed by branched-chain amino acid aminotransferase: A4U99_00860.

Name of this pathway: Biosynthesis of amino acids - Flavonifractor plautii
KEGG pathway fpla01230
Class: Pathway map

Modules complete in this genome:
* Lysine biosynthesis, DAP dehydrogenase pathway, aspartate => lysine (M00526)
* Valine/isoleucine biosynthesis, pyruvate => valine / 2-oxobutanoate => isoleucine (M00019)
* Serine biosynthesis, glycerate-3P => serine (M00020)
* Cysteine biosynthesis, serine => cysteine (M00021)
* Ornithine biosynthesis, glutamate => ornithine (M00028)
* Citrate cycle, first carbon oxidation, oxaloacetate => 2-oxoglutarate (M00010)
* Glycolysis, core module involving three-carbon compounds (M00002)
* PRPP biosynthesis, ribose-5P => PRPP (M00005)
* Proline biosynthesis, glutamate => proline (M00015)
* Threonine biosynthesis, aspartate => homoserine => threonine (M00018)
* Isoleucine biosynthesis, threonine => 2-oxobutanoate => isoleucine (M00570)
* Leucine biosynthesis, 2-oxoisovalerate => 2-oxoisocaproate (M00432)
* Arginine biosynthesis, ornithine => arginine (M00844)
